Glycolysis / Gluconeogenesis in Bacillus megaterium (strain ATCC 12872 / QMB1551)
Subsystem of Path2Models BMID000000140553, a genome-scale metabolic model of Bacillus megaterium (strain ATCC 12872 / QMB1551). It holds 47 reactions and 113 genes.
The model assigns no subsystems; reactions are grouped by the KEGG pathway of their KEGG reaction, so a group may be only a fragment of its pathway. Arrows are two-way because the pipeline did not curate directions.

1. D-fructose-1,6-bisphosphate D-glyceraldehyde-3-phosphate-lyase (glycerone-phosphate-forming) (MNXR2184_i), EC 4.1.2.13
   D-fructofuranose 1,6-bisphosphate(4-) <-> D-glyceraldehyde 3-phosphate + glycerone phosphate  (intracellular)
   Genes: BMQ_5175 or MetaCyc_GHSY_3474_MONOMER or MetaCyc_GHSY_5175_MONOMER

2. D-glyceraldehyde-3-phosphate:NAD+ oxidoreductase (phosphorylating) (MNXR2549_i), EC 1.2.1.12, 1.2.1.13, 1.2.1.59
   H(+) + NADH(2-) + 3-phosphonato-D-glyceroyl phosphate(4-) <-> D-glyceraldehyde 3-phosphate + NAD(+) + phosphate  (intracellular)
   Genes: BMQ_4760 or BMQ_5050 or MetaCyc_GHSY_4760_MONOMER or MetaCyc_GHSY_5050_MONOMER

3. D-glyceraldehyde-3-phosphate aldose-ketose-isomerase (MNXR5115_i), EC 5.3.1.1
   glycerone phosphate <-> D-glyceraldehyde 3-phosphate  (intracellular)
   Genes: BMQ_5048 or MetaCyc_GHSY_5048_MONOMER

4. D-glyceraldehyde 3-phosphate:NADP+ oxidoreductase (MNXR6972_i), EC 1.2.1.9
   H2O + NADP(+) + D-glyceraldehyde 3-phosphate <-> 2 H(+) + 3-phospho-D-glycerate + NADPH  (intracellular)
   Genes: BMQ_1851

5. 2-Phospho-D-glycerate 2,3-phosphomutase (MNXR4195_i), EC 5.4.2.1, 5.4.2.4
   3-phospho-D-glycerate <-> 2-phospho-D-glycerate  (intracellular)
   Genes: BMQ_0554 or BMQ_1923 or BMQ_5047 or BMQ_pBM70106 or MetaCyc_GHSY_5390_MONOMER or MetaCyc_GHSY_554_MONOMER or MetaCyc_GHSY_943_MONOMER or MetaCyc_GHSY_1923_MONOMER or MetaCyc_GHSY_2823_MONOMER or MetaCyc_GHSY_5047_MONOMER

6. 2-phospho-D-glycerate hydro-lyase (phosphoenolpyruvate-forming) (MNXR1898_i), EC 4.2.1.11
   H2O + phosphoenolpyruvate <-> 2-phospho-D-glycerate  (intracellular)
   Genes: BMQ_5046 or MetaCyc_GHSY_5046_MONOMER

7. ATP:3-phospho-D-glycerate 1-phosphotransferase (MNXR4189_i), EC 2.7.2.3
   3-phosphonato-D-glyceroyl phosphate(4-) + ADP <-> 3-phospho-D-glycerate + ATP  (intracellular)
   Genes: BMQ_5049 or MetaCyc_GHSY_5049_MONOMER

8. D-glyceraldehyde-3-phosphate:ferredoxin oxidoreductase (MNXR8399_i), EC 1.2.7.5, 1.2.7.6
   2 H(+) + 3-phospho-D-glycerate + 2 reduced ferredoxin <-> 2 oxidized ferredoxin + H2O + D-glyceraldehyde 3-phosphate  (intracellular)
   Genes: BMQ_1851

9. D-glyceraldehyde-3-phosphate:NADP+ oxidoreductase (phosphorylating) (MNXR2550_i), EC 1.2.1.13, 1.2.1.59
   H(+) + 3-phosphonato-D-glyceroyl phosphate(4-) + NADPH <-> NADP(+) + D-glyceraldehyde 3-phosphate + phosphate  (intracellular)
   Genes: BMQ_4760 or BMQ_5050

10. Acetaldehyde:NADP+ oxidoreductase (MNXR658_i), EC 1.2.1.3, 1.2.1.4, 1.2.1.5
   H2O + NADP(+) + acetaldehyde <-> 2 H(+) + acetate + NADPH  (intracellular)
   Genes: BMQ_1564 or BMQ_1891 or BMQ_2140 or BMQ_2374 or BMQ_3373

11. Acetaldehyde:NAD+ oxidoreductase (MNXR657_i), EC 1.17.1.4, 1.2.1.18, 1.2.1.19, 1.2.1.21, 1.2.1.22, 1.2.1.24, 1.2.1.28, 1.2.1.3, 1.2.1.31, 1.2.1.32, 1.2.1.36, 1.2.1.39, 1.2.1.41, 1.2.1.46, 1.2.1.47, 1.2.1.48, 1.2.1.5, 1.2.1.69, 1.2.1.8, 1.5.1.12
   H2O + acetaldehyde + NAD(+) <-> 2 H(+) + NADH(2-) + acetate  (intracellular)
   Genes: BMQ_1564 or BMQ_1891 or BMQ_2140 or BMQ_2374 or BMQ_3373 or MetaCyc_GHSY_952_MONOMER or MetaCyc_GHSY_978_MONOMER or MetaCyc_GHSY_1851_MONOMER or MetaCyc_GHSY_2038_MONOMER or MetaCyc_GHSY_2140_MONOMER or MetaCyc_GHSY_2374_MONOMER or MetaCyc_GHSY_3373_MONOMER or MetaCyc_GHSY_3590_MONOMER or MetaCyc_GHSY_3643_MONOMER

12. Acetate:CoA ligase (AMP-forming) (MNXR453_i), EC 6.2.1.1
   diphosphate(3-) + AMP + acetyl-CoA(4-) <-> CoA + acetate + ATP  (intracellular)
   Genes: BMQ_2460 or BMQ_4812 or MetaCyc_GHSY_2460_MONOMER or MetaCyc_GHSY_4812_MONOMER

13. Acetate:CoA ligase (ADP-forming) (MNXR9724_i), EC 6.2.1.13
   CoA + acetate + ATP <-> acetyl-CoA(4-) + ADP + phosphate  (intracellular)
   Genes: BMQ_2460 or BMQ_4812

14. acetyl-CoA:enzyme N6-(dihydrolipoyl)lysine S-acetyltransferase (MNXR15075_i), EC 2.3.1.12
   dihydrolipoylprotein + acetyl-CoA(4-) <-> CoA + [Dihydrolipoyllysine-residue acetyltransferase] S-acetyldihydrolipoyllysine  (intracellular)
   Genes: BMQ_1348 or BMQ_1881 or BMQ_1346 or BMQ_1347 or BMQ_1349 or BMQ_1879 or BMQ_1880 or BMQ_1882 or BMQ_4440

15. R03270 (MNXR59470_i), EC 1.2.4.1
   H(+) + [Dihydrolipoyllysine-residue acetyltransferase] S-acetyldihydrolipoyllysine + Thiamine diphosphate <-> 2-Hydroxyethyl-ThPP + Enzyme N6-(lipoyl)lysine  (intracellular)
   Genes: BMQ_1346 or BMQ_1347 or BMQ_1879 or BMQ_1880 or BMQ_1348 or BMQ_1349 or BMQ_1881 or BMQ_1882 or BMQ_4440

16. pyruvate:thiamin diphosphate acetaldehydetransferase (decarboxylating) (MNXR59103_i), EC 1.2.4.1, 2.2.1.6, 4.1.1.1
   H(+) + H(+) + pyruvate + Thiamine diphosphate <-> CO(2) + 2-Hydroxyethyl-ThPP  (intracellular)
   Genes: BMQ_1346 or BMQ_1347 or BMQ_1879 or BMQ_1880 or BMQ_0789 or BMQ_0953 or BMQ_1706 or BMQ_4699 or BMQ_4700 or BMQ_1348 or BMQ_1349 or BMQ_1881 or BMQ_1882 or BMQ_4440 or MetaCyc_GHSY_1346_MONOMER or MetaCyc_GHSY_1347_MONOMER or MetaCyc_GHSY_1879_MONOMER or MetaCyc_GHSY_1880_MONOMER

17. ATP:oxaloacetate carboxy-lyase (transphosphorylating;phosphoenolpyruvate-forming) (MNXR4383_i), EC 4.1.1.49
   CO(2) + ADP + phosphoenolpyruvate <-> ATP + oxaloacetate  (intracellular)
   Genes: BMQ_4862 or BMQ_0811 or MetaCyc_GHSY_4862_MONOMER

18. GTP:oxaloacetate carboxy-lyase (adding GTP;phosphoenolpyruvate-forming) (MNXR55831_i), EC 4.1.1.32
   H(+) + oxaloacetate + GTP <-> CO(2) + GDP(2-) + phosphoenolpyruvate  (intracellular)
   Genes: BMQ_0811 or BMQ_4862

19. pyruvate:ferredoxin 2-oxidoreductase (CoA-acetylating) (MNXR56605_i), EC 1.2.7.-, 1.2.7.1
   H(+) + CO(2) + reduced ferredoxin + acetyl-CoA(4-) <-> CoA + oxidized ferredoxin + pyruvate  (intracellular)
   Genes: BMQ_1346 or BMQ_1347 or BMQ_1348 or BMQ_1349 or BMQ_1879 or BMQ_1880 or BMQ_1881 or BMQ_1882 or BMQ_4440 or MetaCyc_GHSY_4114_MONOMER

20. (S)-Lactate:NAD+ oxidoreductase (MNXR3215_i), EC 1.1.1.27
   H(+) + NADH(2-) + pyruvate <-> (S)-lactate + NAD(+)  (intracellular)
   Genes: BMQ_0521 or MetaCyc_GHSY_521_MONOMER

21. ethanol:NAD+ oxidoreductase (MNXR648_i), EC 1.1.1.1, 1.1.1.6, 1.1.1.71, 1.1.1.78
   H(+) + NADH(2-) + acetaldehyde <-> ethanol + NAD(+)  (intracellular)
   Genes: BMQ_1767 or BMQ_3722 or MetaCyc_GHSY_397_MONOMER or MetaCyc_GHSY_404_MONOMER or MetaCyc_GHSY_823_MONOMER or MetaCyc_GHSY_903_MONOMER or MetaCyc_GHSY_2383_MONOMER or MetaCyc_GHSY_2764_MONOMER or MetaCyc_GHSY_2807_MONOMER or MetaCyc_GHSY_4945_MONOMER or MetaCyc_GHSY_5107_MONOMER

22. Ethanol:NADP+ oxidoreductase (MNXR649_i), EC 1.1.1.1, 1.1.1.184, 1.1.1.191, 1.1.1.2, 1.1.1.21, 1.1.1.215, 1.1.1.263, 1.1.1.265, 1.1.1.283, 1.1.1.71, 1.1.1.72, 1.1.1.79, 1.1.1.91
   H(+) + NADPH + acetaldehyde <-> ethanol + NADP(+)  (intracellular)
   Genes: BMQ_1767 or BMQ_3722

23. ethanol:cytochrome c oxidoreductase (MNXR59803_i), EC 1.1.2.8
   2 H(+) + 2 ferrocytochrome c + acetaldehyde <-> 2 ferricytochrome c + ethanol  (intracellular)
   Genes: BMQ_1767 or BMQ_3722

24. ethanol:cytochrome c oxidoreductase (MNXR61040_i), EC 1.1.2.7
   2 H(+) + 2 a reduced cytochrome cL + acetaldehyde <-> ethanol + 2 Cytochrome cL  (intracellular)
   Genes: BMQ_1767 or BMQ_3722

25. enzyme N6-(dihydrolipoyl)lysine:NAD+ oxidoreductase (MNXR60456_i), EC 1.8.1.4
   H(+) + NADH(2-) + Enzyme N6-(lipoyl)lysine <-> dihydrolipoylprotein + NAD(+)  (intracellular)
   Genes: BMQ_1349 or BMQ_1882 or BMQ_4440 or BMQ_2896 or BMQ_2897 or BMQ_4113 or BMQ_4114 or BMQ_4437 or BMQ_4438 or BMQ_4439 or BMQ_1346 or BMQ_1347 or BMQ_1348 or BMQ_1879 or BMQ_1880 or BMQ_1881

26. ATP:pyruvate 2-O-phosphotransferase (MNXR4545_i), EC 2.7.1.40
   pyruvate + ATP <-> H(+) + ADP + phosphoenolpyruvate  (intracellular)
   Genes: BMQ_4774 or BMQ_4327 or BMQ_1640 or BMQ_1844 or BMQ_3512 or MetaCyc_GHSY_4774_MONOMER

27. ITP:oxaloacetate carboxy-lyase (adding ITP; phosphoenolpyruvate-forming) (MNXR57656_i), EC 4.1.1.32, 4.1.1.49
   H(+) + CO(2) + phosphoenolpyruvate + IDP <-> ITP(3-) + oxaloacetate  (intracellular)
   Genes: BMQ_0811 or BMQ_4862

28. ATP:D-fructose-6-phosphate 1-phosphotransferase (MNXR39694_i), EC 2.7.1.11
   H(+) + D-fructofuranose 1,6-bisphosphate(4-) + ADP <-> ATP + beta-D-fructofuranose 6-phosphate(2-)  (intracellular)
   Genes: BMQ_1648 or BMQ_3992 or BMQ_3396 or MetaCyc_GHSY_1648_MONOMER or MetaCyc_GHSY_3992_MONOMER

29. D-Fructose-1,6-bisphosphate 1-phosphohydrolase (MNXR39683_i), EC 3.1.3.11
   H2O + D-fructofuranose 1,6-bisphosphate(4-) <-> beta-D-fructofuranose 6-phosphate(2-) + phosphate  (intracellular)
   Genes: BMQ_3396 or BMQ_1648 or BMQ_3992 or MetaCyc_GHSY_3396_MONOMER

30. alpha-D-Glucose 6-phosphate ketol-isomerase (MNXR35757_i), EC 5.3.1.9
   beta-D-fructofuranose 6-phosphate(2-) <-> alpha-D-glucose 6-phosphate(2-)  (intracellular)
   Genes: BMQ_4937 or MetaCyc_GHSY_4937_MONOMER

31. Protein-N(pai)-phosphohistidine:sugar N(pai)-phosphotransferase (MNXR15133_i), EC 2.7.1.69
   2 H(+) + alpha-D-glucose 6-phosphate(2-) + Protein histidine <-> D-glucopyranose + Protein N(pi)-phospho-L-histidine  (intracellular)
   Genes: BMQ_4019 or BMQ_5218

32. Protein-N(pai)-phosphohistidine:sugar N(pai)-phosphotransferase (MNXR15929_i), EC 2.7.1.69
   2 H(+) + arbutin 6-phosphate + Protein histidine <-> hydroquinone O-beta-D-glucopyranoside + Protein N(pi)-phospho-L-histidine  (intracellular)
   Genes: BMQ_4019

33. Protein-N(pai)-phosphohistidine:sugar N(pai)-phosphotransferase (MNXR59641_i), EC 2.7.1.69
   2 H(+) + salicin-6-phosphate + Protein histidine <-> salicin + Protein N(pi)-phospho-L-histidine  (intracellular)
   Genes: BMQ_4019

34. alpha-D-Glucose 1-phosphate 1,6-phosphomutase (MNXR34277_i), EC 5.4.2.10, 5.4.2.2, 5.4.2.5, 5.4.2.6, 5.4.2.8
   alpha-D-glucose 6-phosphate(2-) <-> alpha-D-glucose 1-phosphate(2-)  (intracellular)
   Genes: BMQ_0533 or MetaCyc_GHSY_533_MONOMER

35. alpha-D-Glucose 6-phosphate ketol-isomerase (MNXR6501_i), EC 5.1.3.15, 5.3.1.9
   alpha-D-glucose 6-phosphate(2-) <-> beta-D-glucose 6-phosphate(2-)  (intracellular)
   Genes: BMQ_4937

36. D-glucose-6-phosphate aldose-ketose-isomerase (MNXR31472_i), EC 5.3.1.9
   beta-D-fructofuranose 6-phosphate(2-) <-> beta-D-glucose 6-phosphate(2-)  (intracellular)
   Genes: BMQ_4937 or MetaCyc_GHSY_4937_MONOMER

37. ATP:beta-D-glucose 6-phosphotransferase (MNXR5673_i), EC 2.7.1.1, 2.7.1.2
   H(+) + beta-D-glucose 6-phosphate(2-) + ADP <-> beta-D-glucose + ATP  (intracellular)
   Genes: BMQ_4501 or MetaCyc_GHSY_4501_MONOMER

38. D-glucose 1-epimerase (MNXR6549_i), EC 5.1.3.3
   beta-D-glucose <-> alpha-D-glucose  (intracellular)
   Genes: BMQ_1857

39. ATP:alpha-D-glucose 6-phosphotransferase (MNXR14890_i), EC 2.7.1.1, 2.7.1.2
   H(+) + alpha-D-glucose 6-phosphate(2-) + ADP <-> ATP + alpha-D-glucose  (intracellular)
   Genes: BMQ_4501

40. alpha-D-Glucose 6-phosphate phosphohydrolase (MNXR14892_i), EC 3.1.3.9
   H2O + alpha-D-glucose 6-phosphate(2-) <-> phosphate + alpha-D-glucose  (intracellular)
   Genes: BMQ_4501

41. Polyphosphate:D-glucose 6-phosphotransferase (MNXR14977_i), EC 2.7.1.63
   an oligophosphate + alpha-D-glucose <-> an oligophosphate + alpha-D-glucose 6-phosphate(2-)  (intracellular)
   Genes: BMQ_4501

42. Polyphosphate:D-glucose 6-phosphotransferase (MNXR14975_i), EC 2.7.1.63
   beta-D-glucose + an oligophosphate <-> an oligophosphate + beta-D-glucose 6-phosphate(2-)  (intracellular)
   Genes: BMQ_4501

43. Arbutin 6-phosphate glucohydrolase (MNXR15930_i), EC 3.2.1.86
   H2O + arbutin 6-phosphate <-> hydroquinone + beta-D-glucose 6-phosphate(2-)  (intracellular)
   Genes: BMQ_0772 or BMQ_1015 or BMQ_1607 or BMQ_3354 or BMQ_3367 or MetaCyc_GHSY_772_MONOMER or MetaCyc_GHSY_1015_MONOMER or MetaCyc_GHSY_3354_MONOMER

44. Salicin 6-phosphate glucohydrolase (MNXR54928_i), EC 3.2.1.86
   H2O + salicin-6-phosphate <-> salicyl alcohol + beta-D-glucose 6-phosphate(2-)  (intracellular)
   Genes: BMQ_0772 or BMQ_1015 or BMQ_1607 or BMQ_3354 or BMQ_3367 or MetaCyc_GHSY_772_MONOMER or MetaCyc_GHSY_1015_MONOMER or MetaCyc_GHSY_3354_MONOMER

45. ADP:D-glucose 6-phosphotransferase (MNXR18585_i), EC 2.7.1.147
   H(+) + AMP + beta-D-glucose 6-phosphate(2-) <-> beta-D-glucose + ADP  (intracellular)
   Genes: BMQ_4501

46. ADP:D-glucose 6-phosphotransferase (MNXR18584_i), EC 2.7.1.147
   H(+) + AMP + alpha-D-glucose 6-phosphate(2-) <-> ADP + alpha-D-glucose  (intracellular)
   Genes: BMQ_4501

47. ADP:D-fructose-6-phosphate 1-phosphotransferase (MNXR39702_i), EC 2.7.1.146
   H(+) + AMP + D-fructofuranose 1,6-bisphosphate(4-) <-> ADP + beta-D-fructofuranose 6-phosphate(2-)  (intracellular)
   Genes: BMQ_1648 or BMQ_3396 or BMQ_3992